One subsystem of ecoli (jotech/gapseq), a genome-scale metabolic model of an organism or community that the file does not name: 3 reactions and 5 genes.

1. (R)-S-Lactoylglutathione hydrolase, EC 3.1.2.6
   H2O + (R)-S-Lactoylglutathione -> H+ + GSH + D-Lactate  (cytosol)
   Genes: NP_414748.1 or NP_414889.1 or NP_415447.1 or NP_416659.1

2. (R)-S-Lactoylglutathione methylglyoxal-lyase (isomerizing), EC 4.4.1.5
   (R)-S-Lactoylglutathione <-> GSH + 2-Oxopropanal  (cytosol)
   Genes: NP_416168.1

3. S-(2-Hydroxyacyl)glutathione hydrolase, EC 3.1.2.6
   H2O + S-(2-Hydroxyacyl)glutathione -> GSH + 2-Hydroxy carboxylate  (cytosol)
   Genes: NP_414748.1 or NP_414889.1 or NP_415447.1 or NP_416659.1

Subsystem: methylglyoxal degradation I